One subsystem of Achromobacter xylosoxidans GCA_001276035.1 (cristalzucsd/Achromobacter_xylosoxidans), a genome-scale metabolic model of Achromobacter xylosoxidans: 14 reactions and 12 genes.
The model file names no subsystems; reactions are grouped by the subsystem or pathway that their identifiers have in BiGG, VMH, KEGG or MetaCyc, so a group may be only a fragment of its pathway.

reaction | equation | compartment | EC | gene rule | PMID
Murein polymerizing transglycosylase | 2 Undecaprenyl-diphospho-N-acetylmuramoyl-(N-acetylglucosamine)-L-ala-D-glu-meso-2,6-diaminopimeloyl-D-ala-D-ala [cytoplasm] -> 2 H+ [cytoplasm] + Two linked disacharide pentapeptide murein units (uncrosslinked, middle of chain) [periplasm] + 2 Undecaprenyl diphosphate [cytoplasm] | several | - | (G_KOQ43182__46__1 and G_KOQ46975__46__1) or (G_KOQ42568__46__1 and G_KOQ43182__46__1) or (G_KOQ49514__46__1 and G_KOQ43182__46__1) or (G_KOQ49200__46__1 and G_KOQ43182__46__1) | -
Murein polymerizing transglycosylase 2 (three linked units) | Two linked disacharide pentapeptide murein units (uncrosslinked, middle of chain) [periplasm] + Undecaprenyl-diphospho-N-acetylmuramoyl-(N-acetylglucosamine)-L-ala-D-glu-meso-2,6-diaminopimeloyl-D-ala-D-ala [cytoplasm] -> H+ [cytoplasm] + Undecaprenyl diphosphate [cytoplasm] + Three linked disacharide pentapeptide murein units (uncrosslinked, middle of chain) [periplasm] | several | - | (G_KOQ43182__46__1 and G_KOQ46975__46__1) or (G_KOQ42568__46__1 and G_KOQ43182__46__1) or (G_KOQ49514__46__1 and G_KOQ43182__46__1) or (G_KOQ49200__46__1 and G_KOQ43182__46__1) | -
Murein crosslinking transpeptidase 1A:(A2pm->D-ala) (periplasm) | Three linked disacharide pentapeptide murein units (uncrosslinked, middle of chain) -> Three disacharide linked murein units (pentapeptide crosslinked tetrapeptide (A2pm->D-ala) tetrapeptide corsslinked tetrapeptide (A2pm->D-ala)) (middle of chain) + 2 D-Alanine | periplasm | - | (G_KOQ41882__46__1 and G_KOQ48370__46__1 and G_KOQ42568__46__1) or (G_KOQ41882__46__1 and G_KOQ48370__46__1 and G_KOQ49200__46__1) | -
Murein D,D-carboxypeptidase (murein5px4px4p) (periplasm) | H2O + Three disacharide linked murein units (pentapeptide crosslinked tetrapeptide (A2pm->D-ala) tetrapeptide corsslinked tetrapeptide (A2pm->D-ala)) (middle of chain) -> D-Alanine + Three disacharide linked murein units (tetrapeptide crosslinked tetrapeptide (A2pm->D-ala) & tetrapeptide corsslinked tetrapeptide (A2pm->D-ala)) (middle of chain) | periplasm | 3.4.16.4 | G_KOQ48806__46__1 or G_KOQ38940__46__1 or G_KOQ38940__46__1 or G_KOQ41882__46__1 or G_KOQ36127__46__1 | -
Murein D,D-carboxypeptidase (murein5p5p) (periplasm) | Two linked disacharide pentapeptide murein units (uncrosslinked, middle of chain) + H2O -> Two linked disacharide pentapeptide and tetrapeptide murein units (uncrosslinked, middle of chain) + D-Alanine | periplasm | 3.4.16.4 | G_KOQ48806__46__1 or G_KOQ38940__46__1 or G_KOQ38940__46__1 or G_KOQ41882__46__1 or G_KOQ36127__46__1 | -
Murein D,D-carboxypeptidase (murein5p4p) (periplasm) | H2O + Two linked disacharide pentapeptide and tetrapeptide murein units (uncrosslinked, middle of chain) -> Two linked disacharide tetrapeptide murein units (uncrosslinked, middle of chain) + D-Alanine | periplasm | 3.4.16.4 | G_KOQ48806__46__1 or G_KOQ38940__46__1 or G_KOQ38940__46__1 or G_KOQ41882__46__1 or G_KOQ36127__46__1 | -
Murein L,D-carboxypeptidase (murein4p4p) (periplasm) | H2O + Two linked disacharide tetrapeptide murein units (uncrosslinked, middle of chain) -> D-Alanine + Two linked disacharide tetrapeptide and tripeptide murein units (uncrosslinked, middle of chain) | periplasm | 3.4.17.13 | G_KOQ53384__46__1 or G_KOQ39770__46__1 | -
Murein L,D-carboxypeptidase (murein4p3p) (periplasm) | H2O + Two linked disacharide tetrapeptide and tripeptide murein units (uncrosslinked, middle of chain) -> Two linked disacharide tripeptide murein units (uncrosslinked, middle of chain) + D-Alanine | periplasm | 3.4.17.13 | G_KOQ53384__46__1 or G_KOQ39770__46__1 | -
Murein L,D-carboxypeptidase (murein5p5p) (periplasm) | Two linked disacharide pentapeptide murein units (uncrosslinked, middle of chain) + H2O -> D-Alanyl-D-alanine + Two linked disacharide pentapeptide and tripeptide murein units (uncrosslinked, middle of chain) | periplasm | 3.4.17.13 | G_KOQ53384__46__1 or G_KOQ39770__46__1 | -
Murein D,D-carboxypeptidase (murein5p3p) (periplasm) | H2O + Two linked disacharide pentapeptide and tripeptide murein units (uncrosslinked, middle of chain) -> D-Alanine + Two linked disacharide tetrapeptide and tripeptide murein units (uncrosslinked, middle of chain) | periplasm | 3.4.16.4 | G_KOQ48806__46__1 or G_KOQ38940__46__1 or G_KOQ38940__46__1 or G_KOQ41882__46__1 or G_KOQ36127__46__1 | -
Murein crosslinking transpeptidase 1A:(A2pm->D-ala) (periplasm) | Two linked disacharide pentapeptide murein units (uncrosslinked, middle of chain) -> Two disacharide linked murein units, pentapeptide crosslinked tetrapeptide (A2pm->D-ala) (middle of chain) + D-Alanine | periplasm | - | (G_KOQ41882__46__1 and G_KOQ48370__46__1 and G_KOQ42568__46__1) or (G_KOQ41882__46__1 and G_KOQ48370__46__1 and G_KOQ49200__46__1) | -
Murein D,D-carboxypeptidase (murein5px4p) (periplasm) | H2O + Two disacharide linked murein units, pentapeptide crosslinked tetrapeptide (A2pm->D-ala) (middle of chain) -> Two disacharide linked murein units, tetrapeptide corsslinked tetrapeptide (A2pm->D-ala) (middle of chain) + D-Alanine | periplasm | 3.4.16.4 | G_KOQ48806__46__1 or G_KOQ36127__46__1 or G_KOQ38940__46__1 or G_KOQ48806__46__1 or G_KOQ36127__46__1 or G_KOQ48806__46__1 or G_KOQ36127__46__1 | -
Murein L,D-carboxypeptidase (murein5px4p) (periplasm) | H2O + Two disacharide linked murein units, pentapeptide crosslinked tetrapeptide (A2pm->D-ala) (middle of chain) -> Two disacharide linked murein units, tripeptide crosslinked tetrapeptide (A2pm->D-ala) (middle of chain) + D-Alanyl-D-alanine | periplasm | 3.4.17.13 | G_KOQ53384__46__1 or G_KOQ39770__46__1 | -
Murein L,D-carboxypeptidase (murein5px3p) (periplasm) | H2O + Two disacharide linked murein units, pentapeptide corsslinked tripeptide (A2pm->A2pm) (middle of chain) -> D-Alanyl-D-alanine + Two disacharide linked murein units, tripeptide crosslinked tripeptide (A2pm->A2pm) (middle of chain) | periplasm | 3.4.17.13 | G_KOQ53384__46__1 or G_KOQ39770__46__1 | -

Genes: G_KOQ48806__46__1, G_KOQ36127__46__1, G_KOQ38940__46__1, G_KOQ43182__46__1, G_KOQ46975__46__1, G_KOQ42568__46__1, G_KOQ49514__46__1, G_KOQ49200__46__1, G_KOQ41882__46__1, G_KOQ53384__46__1, G_KOQ39770__46__1, G_KOQ48370__46__1

Subsystem: Murein Biosynthesis